Pathway: Methane metabolism - Capnocytophaga sp. ARDL2
KEGG pathway capa00680
Organism: Capnocytophaga sp. ARDL2 (Prokaryotes > Bacteria > Bacteroidota > Capnocytophaga)
Projected from a reference pathway through KEGG orthologs, so not all of it need apply to this organism.
Only part of this genome's gene assignments is listed here.
Class: Metabolism > Energy metabolism

Methane is metabolized principally by methanotrophs and methanogens in the global carbon cycle. Methanotrophs consume methane as the only source of carbon, while methanogens produce methane as a metabolic byproduct. Methylotrophs, which are microorganisms that can obtain energy for growth by oxidizing one-carbon compounds, such as methanol and methane, are situated between methanotrophs and methanogens. Methanogens can obtain energy for growth by converting a limited number of substrates to methane under anaerobic conditions. Three types of methanogenic pathways are known: CO2 to methane, methanol to methane, and acetate to methane. Methanogens use 2-mercaptoethanesulfonate (CoM; coenzyme M) as the terminal methyl carrier in methanogenesis and have four enzymes for CoM biosynthesis. Coenzyme B-Coenzyme M heterodisulfide reductase (Hdr), requiring for the final reaction steps of methanogenic pathway, is divided into two types: cytoplasmic HdrABC in most methanogens and membrane-bound HdrED in Methanosarcina species. In methanotrophs and methyltrophs methane is oxidized to form formaldehyde, which is at the diverging point for further oxidation to CO2 for energy source and assimilation for biosynthesis. There are three pathways that convert formaldehyde to C2 or C3 compounds: serine pathway, ribulose monophosphate pathway, and xylulose monophosphate pathway. The first two pathways are found in prokaryotes and the third is found in yeast. As a special case of methylotrophs, various amines can be used as carbon sources in trimethylamine metabolism.

Reactions:
  Glycine => L-Serine. 5,10-Methylenetetrahydrofolate + Glycine + H2O <=> Tetrahydrofolate + L-Serine (R00945, EC 2.1.2.1). Catalysed by glycine hydroxymethyltransferase: glyA (AB4865_00230).
  Acetate <=> Acetyl-CoA. ATP + Acetate + CoA <=> AMP + Diphosphate + Acetyl-CoA (R00235, EC 6.2.1.1). Catalysed by acetyl-CoA synthetase: acs (AB4865_07835).
  D-Fructose 1,6-bisphosphate => D-Fructose 6-phosphate. D-Fructose 1,6-bisphosphate + H2O <=> D-Fructose 6-phosphate + Orthophosphate (R00762, EC 3.1.3.11). Catalysed by fructose-1,6-bisphosphatase I: fbp (AB4865_03915).
  3-Phosphonooxypyruvate => O-Phospho-L-serine. O-Phospho-L-serine + 2-Oxoglutarate <=> 3-Phosphonooxypyruvate + L-Glutamate (R04173, EC 2.6.1.52). Catalysed by phosphoserine aminotransferase: serC (AB4865_09695).
  L-Serine => 5,10-Methylenetetrahydromethanopterin. L-Serine + 5,6,7,8-Tetrahydromethanopterin <=> 5,10-Methylenetetrahydromethanopterin + Glycine + H2O (R09099, EC 2.1.2.1). Catalysed by glycine hydroxymethyltransferase: glyA.
  2-Phospho-D-glycerate <=> 3-Phospho-D-glycerate (R01518, EC 5.4.2.12). Catalysed by 2,3-bisphosphoglycerate-independent phosphoglycerate mutase: gpmI (AB4865_01610).
